Glycerophospholipid Metabolism in Escherichia coli str. K-12 substr. MG1655 (part 2 of 3)
Subsystem of Model Exported from COBRA Toolbox (MauxFear/MAFBA), a genome-scale metabolic model of Escherichia coli str. K-12 substr. MG1655. It holds 253 reactions and 24 genes.

reaction | equation | compartment | EC | gene rule | PMID
Phosphatidylglycerol synthase (n-C12:0) | Glycerol 3-phosphate [cytosol] + CDP-1,2-didodecanoylglycerol [cytosol] -> H+ [cytosol] + Phosphatidylglycerophosphate (didodecanoyl, n-C12:0) [cytosol] + CMP [cytosol] + 0.00902321 P [unknownCompartment4] + 0.00902321 M [unknownCompartment4] | several | 2.7.8.5 | pgsA [b1912] | -
Phosphatidylglycerol phosphate phosphatase (n-C14:0) | H2O [cytosol] + Phosphatidylglycerophosphate (didodecanoyl, n-C12:0) [cytosol] -> Phosphate [cytosol] + Phosphatidylglycerol (didodecanoyl, n-C12:0) [cytosol] + 0.000352666 P [unknownCompartment4] + 0.000352666 M [unknownCompartment4] | several | 3.1.3.27 | pgpA [b0418] or pgpB [b1278] | -
Lysophospholipase L2 (acyltransferase, 2-acyl-glycerophosphoglycerol, n-C12:0) | 2-Acyl-sn-glycero-3-phosphoglycerol (n-C12:0) [cytosol] + Phosphatidylglycerol (didodecanoyl, n-C12:0) [cytosol] -> Glycerophosphoglycerol [cytosol] + Acyl phosphatidylglycerol (n-C12:0) [cytosol] + 1.67223e-05 P [unknownCompartment4] | several | 3.1.1.5 | pldB [b3825] | -
Lysophospholipase L2 (acyltransferase, 2-acyl-glycerophosphoethanolamine, n-C12:0) | 2-Acyl-sn-glycero-3-phosphoethanolamine (n-C12:0) [cytosol] + Phosphatidylglycerol (didodecanoyl, n-C12:0) [cytosol] -> Acyl phosphatidylglycerol (n-C12:0) [cytosol] + Sn-Glycero-3-phosphoethanolamine [cytosol] + 1.67223e-05 P [unknownCompartment4] | several | 3.1.1.5 | pldB [b3825] | -
Acyl-phosphate:glycerol-3-phosphate acyltransferase (C16:0) | Glycerol 3-phosphate [cytosol] + Hexadecanoyl-phosphate (n-C16:0) [cytosol] -> H+ [cytosol] + 1-hexadecanoyl-sn-glycerol 3-phosphate [cytosol] + Phosphate [cytosol] + 5.79949e-05 P [unknownCompartment4] + 5.79949e-05 M [unknownCompartment4] | several | 2.3.1.15 | plsY [b3059] | -
Acyl-phosphate:glycerol-3-phosphate acyltransferase (C16:1) | Glycerol 3-phosphate [cytosol] + Hexadecanoyl-phosphate (n-C16:1) [cytosol] -> H+ [cytosol] + Phosphate [cytosol] + 1-hexadec-9-enoyl-sn-glycerol 3-phosphate [cytosol] + 5.79949e-05 P [unknownCompartment4] + 5.79949e-05 M [unknownCompartment4] | several | 2.3.1.15 | plsY [b3059] | -
Acyl-phosphate:glycerol-3-phosphate acyltransferase (C18:0) | Glycerol 3-phosphate [cytosol] + Octadecanoyl-phosphate (n-C18:0) [cytosol] -> H+ [cytosol] + Phosphate [cytosol] + 1-octadecanoyl-sn-glycerol 3-phosphate [cytosol] + 5.79949e-05 P [unknownCompartment4] + 5.79949e-05 M [unknownCompartment4] | several | 2.3.1.15 | plsY [b3059] | -
Acyl-phosphate:glycerol-3-phosphate acyltransferase (C12:0) | Glycerol 3-phosphate [cytosol] + Dodecanoly-phosphate (n-C12:0) [cytosol] -> H+ [cytosol] + Phosphate [cytosol] + 1-dodecanoyl-sn-glycerol 3-phosphate [cytosol] + 5.79949e-05 P [unknownCompartment4] + 5.79949e-05 M [unknownCompartment4] | several | 2.3.1.15 | plsY [b3059] | -
Acyl-phosphate:glycerol-3-phosphate acyltransferase (C14:0) | Glycerol 3-phosphate [cytosol] + Tetradecanoyl-phosphate (n-C14:0) [cytosol] -> H+ [cytosol] + Phosphate [cytosol] + 1-tetradecanoyl-sn-glycerol 3-phosphate [cytosol] + 5.79949e-05 P [unknownCompartment4] + 5.79949e-05 M [unknownCompartment4] | several | 2.3.1.15 | plsY [b3059] | -
Acyl-phosphate:glycerol-3-phosphate acyltransferase (C14:1) | Glycerol 3-phosphate [cytosol] + Tetradecanoyl-phosphate (n-C14:1) [cytosol] -> H+ [cytosol] + Phosphate [cytosol] + 1-tetradec-7-enoyl-sn-glycerol 3-phosphate [cytosol] + 5.79949e-05 P [unknownCompartment4] + 5.79949e-05 M [unknownCompartment4] | several | 2.3.1.15 | plsY [b3059] | -
Acyl-phosphate:glycerol-3-phosphate acyltransferase (C18:1) | Glycerol 3-phosphate [cytosol] + Octadecanoyl-phosphate (n-C18:1) [cytosol] -> H+ [cytosol] + 1-octadec-11-enoyl-sn-glycerol 3-phosphate [cytosol] + Phosphate [cytosol] + 5.79949e-05 P [unknownCompartment4] + 5.79949e-05 M [unknownCompartment4] | several | 2.3.1.15 | plsY [b3059] | -
Phosphatidylserine syntase (n-C14:1) | L-Serine [cytosol] + CDP-1,2-ditetradec-7-enoylglycerol [cytosol] -> H+ [cytosol] + CMP [cytosol] + Phosphatidylserine (ditetradec-7-enoyl, n-C14:1) [cytosol] + 0.0230155 P [unknownCompartment4] | several | 2.7.8.8 | pssA [b2585] | -
Phosphatidylserine decarboxylase (n-C14:1) | H+ [cytosol] + Phosphatidylserine (ditetradec-7-enoyl, n-C14:1) [cytosol] -> Phosphatidylethanolamine (ditetradec-7-enoyl, n-C14:1) [cytosol] + CO2 [cytosol] + 0.000208723 P [unknownCompartment4] | several | 4.1.1.65 | psd [b4160] | -
Lysophospholipase L2 (acyltransferase, 2-acyl-glycerophosphoethanolamine, n-C18:0) | Phosphatidylglycerol (dioctadecanoyl, n-C18:0) [cytosol] + 2-Acyl-sn-glycero-3-phosphoethanolamine (n-C18:0) [cytosol] -> Sn-Glycero-3-phosphoethanolamine [cytosol] + Acyl phosphatidylglycerol (n-C18:0) [cytosol] + 1.67223e-05 P [unknownCompartment4] | several | 3.1.1.5 | pldB [b3825] | -
Glycerophosphodiester phosphodiesterase (Glycerophosphoinositol) | H2O [cytosol] + Sn-Glycero-3-phospho-1-inositol [cytosol] -> H+ [cytosol] + Glycerol 3-phosphate [cytosol] + Myo-Inositol [cytosol] + 0.00373361 P [unknownCompartment4] | several | 3.1.4.46 | ugpQ [b3449] | -
Glycerophosphodiester phosphodiesterase (Glycerophosphocholine) | H2O [periplasm] + Sn-Glycero-3-phosphocholine [periplasm] -> H+ [periplasm] + Choline [periplasm] + Glycerol 3-phosphate [periplasm] + 0.00556336 P [unknownCompartment4] | several | 3.1.4.46 | glpQ [b2239] | -
Glycerophosphodiester phosphodiesterase (Glycerophosphoinositol) | H2O [periplasm] + Sn-Glycero-3-phospho-1-inositol [periplasm] -> H+ [periplasm] + Myo-Inositol [periplasm] + Glycerol 3-phosphate [periplasm] + 0.00556336 P [unknownCompartment4] | several | 3.1.4.46 | glpQ [b2239] | -
Glycerophosphodiester phosphodiesterase (Glycerophosphoserine) | H2O [periplasm] + Glycerophosphoserine [periplasm] -> H+ [periplasm] + L-Serine [periplasm] + Glycerol 3-phosphate [periplasm] + 0.00635813 P [unknownCompartment4] | several | 3.1.4.46 | glpQ [b2239] | -
Lysophospholipase L2 (2-acylglycerophosphoethanolamine, n-C14:0) | 2-Acyl-sn-glycero-3-phosphoethanolamine (n-C14:0) [cytosol] + H2O [cytosol] -> H+ [cytosol] + Tetradecanoate (n-C14:0) [cytosol] + Sn-Glycero-3-phosphoethanolamine [cytosol] + 1.67223e-05 P [unknownCompartment4] | several | 3.1.1.5 | pldB [b3825] | -
2-acyl-glycerophospho-glycerol acyltransferase (n-C14:0) | ATP [cytosol] + Tetradecanoate (n-C14:0) [cytosol] + 2-Acyl-sn-glycero-3-phosphoglycerol (n-C14:0) [cytosol] -> Diphosphate [cytosol] + Phosphatidylglycerol (ditetradecanoyl, n-C14:0) [cytosol] + AMP [cytosol] + 2.19848 P [unknownCompartment4] + 2.19848 M [unknownCompartment4] | several | 6.2.1.20 | aas [b2836] | -
2-acyl-glycerophospho-ethanolamine acyltransferase (n-C14:0) | 2-Acyl-sn-glycero-3-phosphoethanolamine (n-C14:0) [cytosol] + ATP [cytosol] + Tetradecanoate (n-C14:0) [cytosol] -> Diphosphate [cytosol] + Phosphatidylethanolamine (ditetradecanoyl, n-C14:0) [cytosol] + AMP [cytosol] + 2.19848 P [unknownCompartment4] + 2.19848 M [unknownCompartment4] | several | 6.2.1.20 | aas [b2836] | -
Lysophospholipase L2 (2-acylglycerophosphoethanolamine, n-C18:0) | H2O [cytosol] + 2-Acyl-sn-glycero-3-phosphoethanolamine (n-C18:0) [cytosol] -> H+ [cytosol] + Octadecanoate (n-C18:0) [cytosol] + Sn-Glycero-3-phosphoethanolamine [cytosol] + 1.67223e-05 P [unknownCompartment4] | several | 3.1.1.5 | pldB [b3825] | -
2-acyl-glycerophospho-glycerol acyltransferase (n-C18:0) | Octadecanoate (n-C18:0) [cytosol] + 2-Acyl-sn-glycero-3-phosphoglycerol (n-C18:0) [cytosol] + ATP [cytosol] -> Diphosphate [cytosol] + Phosphatidylglycerol (dioctadecanoyl, n-C18:0) [cytosol] + AMP [cytosol] + 2.19848 P [unknownCompartment4] + 2.19848 M [unknownCompartment4] | several | 6.2.1.20 | aas [b2836] | -
2-acyl-glycerophospho-ethanolamine acyltransferase (n-C18:0) | Octadecanoate (n-C18:0) [cytosol] + ATP [cytosol] + 2-Acyl-sn-glycero-3-phosphoethanolamine (n-C18:0) [cytosol] -> Diphosphate [cytosol] + Phosphatidylethanolamine (dioctadecanoyl, n-C18:0) [cytosol] + AMP [cytosol] + 0.000751474 P [unknownCompartment4] + 0.000751474 M [unknownCompartment4] | several | 2.3.1.40 | aas [b2836] | -
Lysophospholipase L2 (2-acylglycerophosphoglycerol, n-C16:1) | H2O [cytosol] + 2-Acyl-sn-glycero-3-phosphoglycerol (n-C16:1) [cytosol] -> H+ [cytosol] + Hexadecenoate (n-C16:1) [cytosol] + Glycerophosphoglycerol [cytosol] + 1.67223e-05 P [unknownCompartment4] | several | 3.1.1.5 | pldB [b3825] | -
2-acyl-glycerophospho-glycerol acyltransferase (n-C16:1) | Hexadecenoate (n-C16:1) [cytosol] + ATP [cytosol] + 2-Acyl-sn-glycero-3-phosphoglycerol (n-C16:1) [cytosol] -> Phosphatidylglycerol (dihexadec-9-enoyl, n-C16:1) [cytosol] + Diphosphate [cytosol] + AMP [cytosol] + 2.19848 P [unknownCompartment4] + 2.19848 M [unknownCompartment4] | several | 6.2.1.20 | aas [b2836] | -
2-acyl-glycerophospho-ethanolamine acyltransferase (n-C16:1) | Hexadecenoate (n-C16:1) [cytosol] + ATP [cytosol] + 2-Acyl-sn-glycero-3-phosphoethanolamine (n-C16:1) [cytosol] -> Diphosphate [cytosol] + Phosphatidylethanolamine (dihexadec-9enoyl, n-C16:1) [cytosol] + AMP [cytosol] + 2.19848 P [unknownCompartment4] + 2.19848 M [unknownCompartment4] | several | 6.2.1.20 | aas [b2836] | -
Lysophospholipase L2 (2-acylglycerophosphoglycerol, n-C18:1) | 2-Acyl-sn-glycero-3-phosphoglycerol (n-C18:1) [cytosol] + H2O [cytosol] -> H+ [cytosol] + Glycerophosphoglycerol [cytosol] + Octadecenoate (n-C18:1) [cytosol] + 1.67223e-05 P [unknownCompartment4] | several | 3.1.1.5 | pldB [b3825] | -
2-acyl-glycerophospho-glycerol acyltransferase (n-C18:1) | Octadecenoate (n-C18:1) [cytosol] + ATP [cytosol] + 2-Acyl-sn-glycero-3-phosphoglycerol (n-C18:1) [cytosol] -> Diphosphate [cytosol] + Phosphatidylglycerol (dioctadec-11-enoyl, n-C18:1) [cytosol] + AMP [cytosol] + 2.19848 P [unknownCompartment4] + 2.19848 M [unknownCompartment4] | several | 6.2.1.20 | aas [b2836] | -
2-acyl-glycerophospho-ethanolamine acyltransferase (n-C18:1) | Octadecenoate (n-C18:1) [cytosol] + ATP [cytosol] + 2-Acyl-sn-glycero-3-phosphoethanolamine (n-C18:1) [cytosol] -> Phosphatidylethanolamine (dioctadec-11-enoyl, n-C18:1) [cytosol] + Diphosphate [cytosol] + AMP [cytosol] + 2.19848 P [unknownCompartment4] + 2.19848 M [unknownCompartment4] | several | 6.2.1.20 | aas [b2836] | -
Lysophospholipase L2 (2-acylglycerophosphoethanolamine, n-C14:1) | H2O [cytosol] + 2-Acyl-sn-glycero-3-phosphoethanolamine (n-C14:1) [cytosol] -> H+ [cytosol] + Sn-Glycero-3-phosphoethanolamine [cytosol] + Tetradecenoate (n-C14:1) [cytosol] + 1.67223e-05 P [unknownCompartment4] | several | 3.1.1.5 | pldB [b3825] | -
2-acyl-glycerophospho-glycerol acyltransferase (n-C14:1) | ATP [cytosol] + 2-Acyl-sn-glycero-3-phosphoglycerol (n-C14:1) [cytosol] + Tetradecenoate (n-C14:1) [cytosol] -> Diphosphate [cytosol] + Phosphatidylglycerol (ditetradec-7-enoyl, n-C14:1) [cytosol] + AMP [cytosol] + 2.19848 P [unknownCompartment4] + 2.19848 M [unknownCompartment4] | several | 6.2.1.20 | aas [b2836] | -
2-acyl-glycerophospho-ethanolamine acyltransferase (n-C14:1) | ATP [cytosol] + Tetradecenoate (n-C14:1) [cytosol] + 2-Acyl-sn-glycero-3-phosphoethanolamine (n-C14:1) [cytosol] -> Phosphatidylethanolamine (ditetradec-7-enoyl, n-C14:1) [cytosol] + Diphosphate [cytosol] + AMP [cytosol] + 2.19848 P [unknownCompartment4] + 2.19848 M [unknownCompartment4] | several | 6.2.1.20 | aas [b2836] | -
Lysophospholipase L2 (2-acylglycerophosphoethanolamine, n-C16:1) | H2O [cytosol] + 2-Acyl-sn-glycero-3-phosphoethanolamine (n-C16:1) [cytosol] -> H+ [cytosol] + Hexadecenoate (n-C16:1) [cytosol] + Sn-Glycero-3-phosphoethanolamine [cytosol] + 1.67223e-05 P [unknownCompartment4] | several | 3.1.1.5 | pldB [b3825] | -
Lysophospholipase L2 (2-acylglycerophosphoethanolamine, n-C18:1) | H2O [cytosol] + 2-Acyl-sn-glycero-3-phosphoethanolamine (n-C18:1) [cytosol] -> H+ [cytosol] + Octadecenoate (n-C18:1) [cytosol] + Sn-Glycero-3-phosphoethanolamine [cytosol] + 1.67223e-05 P [unknownCompartment4] | several | 3.1.1.5 | pldB [b3825] | -
Lysophospholipase L2 (2-acylglycerophosphoglycerol, n-C18:0) | 2-Acyl-sn-glycero-3-phosphoglycerol (n-C18:0) [cytosol] + H2O [cytosol] -> H+ [cytosol] + Glycerophosphoglycerol [cytosol] + Octadecanoate (n-C18:0) [cytosol] + 1.67223e-05 P [unknownCompartment4] | several | 3.1.1.5 | pldB [b3825] | -
Lysophospholipase L2 (2-acylglycerophosphoglycerol, n-C14:1) | H2O [cytosol] + 2-Acyl-sn-glycero-3-phosphoglycerol (n-C14:1) [cytosol] -> H+ [cytosol] + Glycerophosphoglycerol [cytosol] + Tetradecenoate (n-C14:1) [cytosol] + 1.67223e-05 P [unknownCompartment4] | several | 3.1.1.5 | pldB [b3825] | -
Phospholipase A1 (phosphatidylethanolamine, n-C14:0) (periplasm) | Phosphatidylethanolamine (ditetradecanoyl, n-C14:0) [periplasm] + H2O [periplasm] -> 2-Acyl-sn-glycero-3-phosphoethanolamine (n-C14:0) [periplasm] + H+ [periplasm] + Tetradecanoate (n-C14:0) [periplasm] + 0.0058287 P [unknownCompartment4] | several | 3.1.1.32, 3.1.1.4 | pldA [b3821] | -
Phospholipase A1 (phosphatidylethanolamine, n-C16:0) (periplasm) | H2O [periplasm] + Phosphatidylethanolamine (dihexadecanoyl, n-C16:0) [periplasm] -> Hexadecanoate (n-C16:0) [periplasm] + H+ [periplasm] + 2-Acyl-sn-glycero-3-phosphoethanolamine (n-C16:0) [periplasm] + 0.0131411 P [unknownCompartment4] | several | 3.1.1.32 | pldA [b3821] | -
Phospholipase A1 (phosphatidylethanolamine, n-C16:1) (periplasm) | H2O [periplasm] + Phosphatidylethanolamine (dihexadec-9enoyl, n-C16:1) [periplasm] -> H+ [periplasm] + 2-Acyl-sn-glycero-3-phosphoethanolamine (n-C16:1) [periplasm] + Hexadecenoate (n-C16:1) [periplasm] + 0.0058287 P [unknownCompartment4] | several | 3.1.1.32, 3.1.1.4 | pldA [b3821] | -
Phospholipase A1 (phosphatidylethanolamine, n-C12:0) (periplasm) | H2O [periplasm] + Phosphatidylethanolamine (didodecanoyl, n-C12:0) [periplasm] -> H+ [periplasm] + Dodecanoate (n-C12:0) [periplasm] + 2-Acyl-sn-glycero-3-phosphoethanolamine (n-C12:0) [periplasm] + 0.0058287 P [unknownCompartment4] | several | 3.1.1.32, 3.1.1.4 | pldA [b3821] | -
Phospholipase A1 (phosphatidylethanolamine, n-C18:1) (periplasm) | H2O [periplasm] + Phosphatidylethanolamine (dioctadec-11-enoyl, n-C18:1) [periplasm] -> Octadecenoate (n-C18:1) [periplasm] + H+ [periplasm] + 2-Acyl-sn-glycero-3-phosphoethanolamine (n-C18:1) [periplasm] + 0.0058287 P [unknownCompartment4] | several | 3.1.1.32, 3.1.1.4 | pldA [b3821] | -
Phosphatidylglycerol phosphate phosphatase (periplasm, n-C14:0) | H2O [periplasm] + Phosphatidylglycerophosphate (ditetradecanoyl, n-C14:0) [periplasm] -> Phosphatidylglycerol (ditetradecanoyl, n-C14:0) [periplasm] + Phosphate [periplasm] + 0.000352666 P [unknownCompartment4] + 0.000352666 M [unknownCompartment4] | several | 3.1.3.27 | pgpA [b0418] or pgpB [b1278] | -
Phospholipase A1 (phosphatidylglycerol, n-C14:0) (periplasm) | H2O [periplasm] + Phosphatidylglycerol (ditetradecanoyl, n-C14:0) [periplasm] -> H+ [periplasm] + Tetradecanoate (n-C14:0) [periplasm] + 2-Acyl-sn-glycero-3-phosphoglycerol (n-C14:0) [periplasm] + 0.0058287 P [unknownCompartment4] | several | 3.1.1.32, 3.1.1.4 | pldA [b3821] | -
Phospholipase A2 (phosphatidylglycerol, n-C14:0) (periplasm) | H2O [periplasm] + Phosphatidylglycerol (ditetradecanoyl, n-C14:0) [periplasm] -> H+ [periplasm] + Tetradecanoate (n-C14:0) [periplasm] + 1-Acyl-sn-glycero-3-phosphoglycerol (n-C14:0) [periplasm] + 0.0058287 P [unknownCompartment4] | several | 3.1.1.32, 3.1.1.4 | pldA [b3821] | -
Lysophospholipase L1 (2-acylglycerophosphoglycerol, n-C14:0) (periplasm) | H2O [periplasm] + 1-Acyl-sn-glycero-3-phosphoglycerol (n-C14:0) [periplasm] -> H+ [periplasm] + Tetradecanoate (n-C14:0) [periplasm] + Glycerophosphoglycerol [periplasm] + 1.01343e-05 P [unknownCompartment4] | several | 3.1.1.5 | tesA [b0494] | -
Glycerophosphodiester phosphodiesterase (Glycerophosphoglycerol) | H2O [periplasm] + Glycerophosphoglycerol [periplasm] -> H+ [periplasm] + Glycerol [periplasm] + Glycerol 3-phosphate [periplasm] + 0.00539478 P [unknownCompartment4] | several | 3.1.4.46 | glpQ [b2239] | -
Cardiolipin synthase (periplasmic, n-C18:0) | Glycerol [periplasm] + Cardiolipin (tetraoctadecanoyl, n-C18:0) [periplasm] -> 2 Phosphatidylglycerol (dioctadecanoyl, n-C18:0) [periplasm] + 0.81824 P [unknownCompartment4] | several | 2.7.8.- | clsA [b1249] or clsB [b0789] | -
Phospholipase A1 (phosphatidylglycerol, n-C18:0) (periplasm) | H2O [periplasm] + Phosphatidylglycerol (dioctadecanoyl, n-C18:0) [periplasm] -> H+ [periplasm] + 2-Acyl-sn-glycero-3-phosphoglycerol (n-C18:0) [periplasm] + Octadecanoate (n-C18:0) [periplasm] + 0.0058287 P [unknownCompartment4] | several | 3.1.1.32, 3.1.1.4 | pldA [b3821] | -
Cardiolipin synthase (periplasmic, n-C18:0) | 2 Phosphatidylglycerol (dioctadecanoyl, n-C18:0) [periplasm] -> Glycerol [periplasm] + Cardiolipin (tetraoctadecanoyl, n-C18:0) [periplasm] + 0.0207628 P [unknownCompartment4] | several | 2.7.8.- | clsA [b1249] or clsB [b0789] | -
Cardiolipin hydrolase (periplasm, n-C18:0) | H2O + Cardiolipin (tetraoctadecanoyl, n-C18:0) -> H+ + Phosphatidylglycerol (dioctadecanoyl, n-C18:0) + 1,2-dioctadecanoyl-sn-glycerol 3-phosphate | periplasm | - | - | -
Phosphatidate phosphatase (periplasmic, n-C18:0) | H2O [periplasm] + 1,2-dioctadecanoyl-sn-glycerol 3-phosphate [periplasm] -> 1,2-Diacyl-sn-glycerol (dioctadecanoyl, n-C18:0) [periplasm] + Phosphate [periplasm] + 8.32221e-05 P [unknownCompartment4] + 8.32221e-05 M [unknownCompartment4] | several | 3.1.3.27, 3.6.1.27 | pgpB [b1278] | -
Phospholipase A2 (phosphatidate, n-C18:0) (periplasm) | H2O [periplasm] + 1,2-dioctadecanoyl-sn-glycerol 3-phosphate [periplasm] -> 1-octadecanoyl-sn-glycerol 3-phosphate [periplasm] + H+ [periplasm] + Octadecanoate (n-C18:0) [periplasm] + 0.00374487 P [unknownCompartment4] | several | 3.1.1.4 | pldA [b3821] | -
Lysophospholipase L1 (2-acylglycerophosphotidate, n-C18:0) (periplasm) | 1-octadecanoyl-sn-glycerol 3-phosphate [periplasm] + H2O [periplasm] -> H+ [periplasm] + Octadecanoate (n-C18:0) [periplasm] + Glycerol 3-phosphate [periplasm] + 1.01343e-05 P [unknownCompartment4] | several | 3.1.1.5 | tesA [b0494] | -
Phospholipase A1 (phosphatidate, n-C18:0) (periplasm) | H2O [periplasm] + 1,2-dioctadecanoyl-sn-glycerol 3-phosphate [periplasm] -> Octadecanoate (n-C18:0) [periplasm] + 2-octadecanoyl-sn-glycerol 3-phosphate [periplasm] + 0.0131411 P [unknownCompartment4] | several | 3.1.1.32 | pldA [b3821] | -
Phospholipase A2 (phosphatidylglycerol, n-C18:0) (periplasm) | H2O [periplasm] + Phosphatidylglycerol (dioctadecanoyl, n-C18:0) [periplasm] -> H+ [periplasm] + Octadecanoate (n-C18:0) [periplasm] + 1-Acyl-sn-glycero-3-phosphoglycerol (n-C18:0) [periplasm] + 0.0058287 P [unknownCompartment4] | several | 3.1.1.32, 3.1.1.4 | pldA [b3821] | -
Lysophospholipase L1 (2-acylglycerophosphoglycerol, n-C18:0) (periplasm) | H2O [periplasm] + 1-Acyl-sn-glycero-3-phosphoglycerol (n-C18:0) [periplasm] -> H+ [periplasm] + Octadecanoate (n-C18:0) [periplasm] + Glycerophosphoglycerol [periplasm] + 1.01343e-05 P [unknownCompartment4] | several | 3.1.1.5 | tesA [b0494] | -
Cardiolipin synthase (periplasmic, n-C18:1) | Glycerol [periplasm] + Cardiolipin (tetraoctadec-11-enoyl, n-C18:1) [periplasm] -> 2 Phosphatidylglycerol (dioctadec-11-enoyl, n-C18:1) [periplasm] + 0.81824 P [unknownCompartment4] | several | 2.7.8.- | clsA [b1249] or clsB [b0789] | -
Phospholipase A1 (phosphatidylglycerol, n-C18:1) (periplasm) | H2O [periplasm] + Phosphatidylglycerol (dioctadec-11-enoyl, n-C18:1) [periplasm] -> 2-Acyl-sn-glycero-3-phosphoglycerol (n-C18:1) [periplasm] + Octadecenoate (n-C18:1) [periplasm] + H+ [periplasm] + 0.0058287 P [unknownCompartment4] | several | 3.1.1.32, 3.1.1.4 | pldA [b3821] | -
Cardiolipin synthase (periplasmic, n-C18:1) | 2 Phosphatidylglycerol (dioctadec-11-enoyl, n-C18:1) [periplasm] -> Glycerol [periplasm] + Cardiolipin (tetraoctadec-11-enoyl, n-C18:1) [periplasm] + 0.0207628 P [unknownCompartment4] | several | 2.7.8.- | clsA [b1249] or clsB [b0789] | -
Cardiolipin hydrolase (periplasm, n-C18:1) | H2O + Cardiolipin (tetraoctadec-11-enoyl, n-C18:1) -> H+ + Phosphatidylglycerol (dioctadec-11-enoyl, n-C18:1) + 1,2-dioctadec-11-enoyl-sn-glycerol 3-phosphate | periplasm | - | - | -
Phospholipase A1 (phosphatidate, n-C18:1) (periplasm) | H2O [periplasm] + 1,2-dioctadec-11-enoyl-sn-glycerol 3-phosphate [periplasm] -> Octadecenoate (n-C18:1) [periplasm] + 2-octadec-11-enoyl-sn-glycerol 3-phosphate [periplasm] + 0.0058287 P [unknownCompartment4] | several | 3.1.1.32, 3.1.1.4 | pldA [b3821] | -
Phospholipase A2 (phosphatidate, n-C18:1) (periplasm) | H2O [periplasm] + 1,2-dioctadec-11-enoyl-sn-glycerol 3-phosphate [periplasm] -> Octadecenoate (n-C18:1) [periplasm] + H+ [periplasm] + 1-octadec-11-enoyl-sn-glycerol 3-phosphate [periplasm] + 0.0058287 P [unknownCompartment4] | several | 3.1.1.32, 3.1.1.4 | pldA [b3821] | -
Lysophospholipase L1 (2-acylglycerophosphotidate, n-C18:1) (periplasm) | H2O [periplasm] + 1-octadec-11-enoyl-sn-glycerol 3-phosphate [periplasm] -> Octadecenoate (n-C18:1) [periplasm] + H+ [periplasm] + Glycerol 3-phosphate [periplasm] + 1.01343e-05 P [unknownCompartment4] | several | 3.1.1.5 | tesA [b0494] | -
Phosphatidate phosphatase (periplasmic, n-C18:1) | H2O [periplasm] + 1,2-dioctadec-11-enoyl-sn-glycerol 3-phosphate [periplasm] -> 1,2-Diacyl-sn-glycerol (dioctadec-11-enoyl, n-C18:1) [periplasm] + Phosphate [periplasm] + 8.32221e-05 P [unknownCompartment4] + 8.32221e-05 M [unknownCompartment4] | several | 3.1.3.27, 3.6.1.27 | pgpB [b1278] | -
Phospholipase A2 (phosphatidylglycerol, n-C18:1) (periplasm) | H2O [periplasm] + Phosphatidylglycerol (dioctadec-11-enoyl, n-C18:1) [periplasm] -> Octadecenoate (n-C18:1) [periplasm] + 1-Acyl-sn-glycero-3-phosphoglycerol (n-C18:1) [periplasm] + H+ [periplasm] + 0.0058287 P [unknownCompartment4] | several | 3.1.1.32, 3.1.1.4 | pldA [b3821] | -
Lysophospholipase L1 (2-acylglycerophosphoglycerol, n-C18:1) (periplasm) | H2O [periplasm] + 1-Acyl-sn-glycero-3-phosphoglycerol (n-C18:1) [periplasm] -> Octadecenoate (n-C18:1) [periplasm] + H+ [periplasm] + Glycerophosphoglycerol [periplasm] + 1.01343e-05 P [unknownCompartment4] | several | 3.1.1.5 | tesA [b0494] | -
Cardiolipin synthase (periplasmic, n-C12:0) | Cardiolipin (tetradodecanoyl, n-C12:0) [periplasm] + Glycerol [periplasm] -> 2 Phosphatidylglycerol (didodecanoyl, n-C12:0) [periplasm] + 0.81824 P [unknownCompartment4] | several | 2.7.8.- | clsB [b0789] or clsA [b1249] | -
Phospholipase A1 (phosphatidylglycerol, n-C12:0) (periplasm) | H2O [periplasm] + Phosphatidylglycerol (didodecanoyl, n-C12:0) [periplasm] -> H+ [periplasm] + 2-Acyl-sn-glycero-3-phosphoglycerol (n-C12:0) [periplasm] + Dodecanoate (n-C12:0) [periplasm] + 0.0058287 P [unknownCompartment4] | several | 3.1.1.32, 3.1.1.4 | pldA [b3821] | -
Cardiolipin synthase (periplasmic, n-C12:0) | 2 Phosphatidylglycerol (didodecanoyl, n-C12:0) [periplasm] -> Cardiolipin (tetradodecanoyl, n-C12:0) [periplasm] + Glycerol [periplasm] + 0.0207628 P [unknownCompartment4] | several | 2.7.8.- | clsB [b0789] or clsA [b1249] | -
Cardiolipin hydrolase (periplasm, n-C12:0) | Cardiolipin (tetradodecanoyl, n-C12:0) + H2O -> H+ + 1,2-didodecanoyl-sn-glycerol 3-phosphate + Phosphatidylglycerol (didodecanoyl, n-C12:0) | periplasm | - | - | -
Phosphatidate phosphatase (periplasmic, n-C12:0) | H2O [periplasm] + 1,2-didodecanoyl-sn-glycerol 3-phosphate [periplasm] -> 1,2-Diacyl-sn-glycerol (didodecanoyl, n-C12:0) [periplasm] + Phosphate [periplasm] + 8.32221e-05 P [unknownCompartment4] + 8.32221e-05 M [unknownCompartment4] | several | 3.1.3.27, 3.6.1.27 | pgpB [b1278] | -
Phospholipase A2 (phosphatidate, n-C12:0) (periplasm) | H2O [periplasm] + 1,2-didodecanoyl-sn-glycerol 3-phosphate [periplasm] -> 1-dodecanoyl-sn-glycerol 3-phosphate [periplasm] + H+ [periplasm] + Dodecanoate (n-C12:0) [periplasm] + 0.00374487 P [unknownCompartment4] | several | 3.1.1.4 | pldA [b3821] | -
Lysophospholipase L1 (2-acylglycerophosphotidate, n-C12:0) (periplasm) | 1-dodecanoyl-sn-glycerol 3-phosphate [periplasm] + H2O [periplasm] -> H+ [periplasm] + Dodecanoate (n-C12:0) [periplasm] + Glycerol 3-phosphate [periplasm] + 1.01343e-05 P [unknownCompartment4] | several | 3.1.1.5 | tesA [b0494] | -
Phospholipase A1 (phosphatidate, n-C12:0) (periplasm) | H2O [periplasm] + 1,2-didodecanoyl-sn-glycerol 3-phosphate [periplasm] -> Dodecanoate (n-C12:0) [periplasm] + 2-dodecanoyl-sn-glycerol 3-phosphate [periplasm] + 0.0131411 P [unknownCompartment4] | several | 3.1.1.32 | pldA [b3821] | -
Phospholipase A2 (phosphatidylglycerol, n-C12:0) (periplasm) | H2O [periplasm] + Phosphatidylglycerol (didodecanoyl, n-C12:0) [periplasm] -> H+ [periplasm] + Dodecanoate (n-C12:0) [periplasm] + 1-Acyl-sn-glycero-3-phosphoglycerol (n-C12:0) [periplasm] + 0.0058287 P [unknownCompartment4] | several | 3.1.1.32, 3.1.1.4 | pldA [b3821] | -
Lysophospholipase L1 (2-acylglycerophosphoglycerol, n-C12:0) (periplasm) | H2O [periplasm] + 1-Acyl-sn-glycero-3-phosphoglycerol (n-C12:0) [periplasm] -> H+ [periplasm] + Glycerophosphoglycerol [periplasm] + Dodecanoate (n-C12:0) [periplasm] + 1.01343e-05 P [unknownCompartment4] | several | 3.1.1.5 | tesA [b0494] | -
Cardiolipin synthase (periplasmic, n-C16:0) | Glycerol [periplasm] + Cardiolipin (tetrahexadecanoyl, n-C16:0) [periplasm] -> 2 Phosphatidylglycerol (dihexadecanoyl, n-C16:0) [periplasm] + 0.81824 P [unknownCompartment4] | several | 2.7.8.- | clsB [b0789] or clsA [b1249] | -
Cardiolipin synthase (periplasmic, n-C16:0) | 2 Phosphatidylglycerol (dihexadecanoyl, n-C16:0) [periplasm] -> Glycerol [periplasm] + Cardiolipin (tetrahexadecanoyl, n-C16:0) [periplasm] + 0.0207628 P [unknownCompartment4] | several | 2.7.8.- | clsB [b0789] or clsA [b1249] | -
Cardiolipin hydrolase (periplasm, n-C16:0) | H2O + Cardiolipin (tetrahexadecanoyl, n-C16:0) -> H+ + Phosphatidylglycerol (dihexadecanoyl, n-C16:0) + 1,2-dihexadecanoyl-sn-glycerol 3-phosphate | periplasm | - | - | -
Phosphatidate phosphatase (periplasmic, n-C16:0) | H2O [periplasm] + 1,2-dihexadecanoyl-sn-glycerol 3-phosphate [periplasm] -> Phosphate [periplasm] + 1,2-Diacyl-sn-glycerol (dihexadecanoyl, n-C16:0) [periplasm] + 6.87487e-05 P [unknownCompartment4] + 6.87487e-05 M [unknownCompartment4] | several | 3.1.3.4 | pgpB [b1278] | -
Phospholipase A2 (phosphatidate, n-C16:0) (periplasm) | H2O [periplasm] + 1,2-dihexadecanoyl-sn-glycerol 3-phosphate [periplasm] -> Hexadecanoate (n-C16:0) [periplasm] + H+ [periplasm] + 1-hexadecanoyl-sn-glycerol 3-phosphate [periplasm] + 0.00374487 P [unknownCompartment4] | several | 3.1.1.4 | pldA [b3821] | -
Lysophospholipase L1 (2-acylglycerophosphotidate, n-C16:0) (periplasm) | H2O [periplasm] + 1-hexadecanoyl-sn-glycerol 3-phosphate [periplasm] -> Hexadecanoate (n-C16:0) [periplasm] + H+ [periplasm] + Glycerol 3-phosphate [periplasm] + 1.01343e-05 P [unknownCompartment4] | several | 3.1.1.5 | tesA [b0494] | -
Phospholipase A1 (phosphatidate, n-C16:0) (periplasm) | H2O [periplasm] + 1,2-dihexadecanoyl-sn-glycerol 3-phosphate [periplasm] -> Hexadecanoate (n-C16:0) [periplasm] + 2-hexadecanoyl-sn-glycerol 3-phosphate [periplasm] + 0.0131411 P [unknownCompartment4] | several | 3.1.1.32 | pldA [b3821] | -